Metabolic pathways - Jeongeupia sp. HS-3 (part 7 of 7)
KEGG pathway jes01100
Organism: Jeongeupia sp. HS-3 (Prokaryotes > Bacteria > Betaproteobacteria > Jeongeupia)
Derived from the reference map by orthology, which does not show that the pathway is active here.

## Further reactions
* sn-Glycerol 3-phosphate <=> Glycerone phosphate. sn-Glycerol 3-phosphate + NAD+ <=> Glycerone phosphate + NADH + H+ (R00842, EC 1.1.1.94). Catalysed by glycerol-3-phosphate dehydrogenase (NAD(P)+): gpsA (JHS3_20110).
* sn-Glycerol 3-phosphate <=> Glycerone phosphate. sn-Glycerol 3-phosphate + NADP+ <=> Glycerone phosphate + NADPH + H+ (R00844, EC 1.1.1.94). Catalysed by glycerol-3-phosphate dehydrogenase (NAD(P)+): gpsA.
* sn-Glycerol 3-phosphate <=> Glycerol. ATP + Glycerol <=> ADP + sn-Glycerol 3-phosphate (R00847, EC 2.7.1.30). Catalysed by glycerol kinase: glpK (JHS3_02120).
* sn-Glycerol 3-phosphate <=> Glycerone phosphate. sn-Glycerol 3-phosphate + FAD <=> Glycerone phosphate + FADH2 (R00848, EC 1.1.5.3). Catalysed by glycerol-3-phosphate dehydrogenase: glpD (JHS3_02110).
* sn-Glycerol 3-phosphate <=> 1-Acyl-sn-glycerol 3-phosphate. Acyl phosphate + sn-Glycerol 3-phosphate <=> 1-Acyl-sn-glycerol 3-phosphate + Orthophosphate (R12241, EC 2.3.1.275). Catalysed by acyl phosphate:glycerol-3-phosphate acyltransferase: plsY (JHS3_12600).
* 1,2-Diacyl-sn-glycerol <=> Phosphatidate. ATP + 1,2-Diacyl-sn-glycerol <=> ADP + Phosphatidate (R02240, EC 2.7.1.107). Catalysed by diacylglycerol kinase (ATP): dgkA (JHS3_26800).
* Globotriaosylceramide <=> Globoside. H2O + Globoside <=> N-Acetyl-D-galactosamine + Globotriaosylceramide (R05963, EC 3.2.1.52). Catalysed by hexosaminidase: chb_1, chb_2, chb_3.
* GM3 <=> GM2. GM2 + H2O <=> GM3 + N-Acetyl-D-galactosamine (R06004, EC 3.2.1.52). Catalysed by hexosaminidase: chb_1, chb_2, chb_3.
* CDP-diacylglycerol <=> Phosphatidylglycerophosphate. CDP-diacylglycerol + sn-Glycerol 3-phosphate <=> CMP + Phosphatidylglycerophosphate (R01801, EC 2.7.8.5). Catalysed by CDP-diacylglycerol---glycerol-3-phosphate 3-phosphatidyltransferase: pgsA (JHS3_10840).
* Phosphatidylglycerophosphate <=> Phosphatidylglycerol. Phosphatidylglycerophosphate + H2O <=> Phosphatidylglycerol + Orthophosphate (R02029, EC 3.1.3.27). Catalysed by phosphatidylglycerophosphatase A: pgpA (JHS3_07830).
* Cardiolipin <=> Phosphatidylglycerol. 2 Phosphatidylglycerol <=> Cardiolipin + Glycerol (R07390, EC 2.7.8.-). Catalysed by cardiolipin synthase A/B: clsB (JHS3_11180).
* D-Glucose 6-phosphate <=> D-Fructose 6-phosphate (R00771, EC 5.3.1.9). Catalysed by glucose-6-phosphate isomerase: pgi1.
* D-Ornithine <=> 5-Amino-2-oxopentanoic acid. D-Ornithine + 2-Oxo acid <=> 5-Amino-2-oxopentanoic acid + D-Amino acid (R02459, EC 2.6.1.21). Catalysed by D-alanine transaminase: JHS3_20870.
* Lactosylceramide sulfate <=> Gangliotriaosylceramide-II3 sulfate. Gangliotriaosylceramide-II3 sulfate + H2O <=> Lactosylceramide sulfate + N-Acetyl-D-galactosamine (R12963, EC 3.2.1.52). Catalysed by hexosaminidase: chb_1, chb_2, chb_3.
* Glutathione <=> Cys-Gly. Glutathione + H2O <=> Cys-Gly + L-Glutamate (R00494, EC 3.4.19.13). Catalysed by gamma-glutamyltranspeptidase / glutathione hydrolase: JHS3_16940.
* Cys-Gly <=> Glycine + L-Cysteine. Cys-Gly + H2O <=> L-Cysteine + Glycine (R00899, EC 3.4.11.1, 3.4.11.2, 3.4.13.-). Catalysed by leucyl aminopeptidase: pepA (JHS3_21180); aminopeptidase N: pepN (JHS3_06070); dipeptidase D: pepD (JHS3_12810).
* Glutathione <=> (5-L-Glutamyl)-L-amino acid. Glutathione + L-Amino acid <=> Cys-Gly + (5-L-Glutamyl)-L-amino acid (R01262, EC 2.3.2.2). Catalysed by gamma-glutamyltranspeptidase / glutathione hydrolase: JHS3_16940.
* Glutathione <=> R-S-Glutathione. RX + Glutathione <=> Halide + R-S-Glutathione (R03522, EC 2.5.1.18). Catalysed by glutathione S-transferase: JHS3_23430, gst15 (JHS3_30410), JHS3_31070.
* R-S-Glutathione <=> R-S-Cysteinylglycine. R-S-Glutathione + H2O <=> R-S-Cysteinylglycine + L-Glutamate (R03916, EC 2.3.2.2). Catalysed by gamma-glutamyltranspeptidase / glutathione hydrolase: JHS3_16940.
* R-S-Cysteinylglycine <=> S-Substituted L-cysteine. R-S-Cysteinylglycine + H2O <=> S-Substituted L-cysteine + Glycine (R04951, EC 3.4.11.1, 3.4.11.2, 3.4.13.-). Catalysed by leucyl aminopeptidase: pepA; aminopeptidase N: pepN; dipeptidase D: pepD.
* Glutathione disulfide <=> Glutathione. 2 Glutathione + NADP+ <=> Glutathione disulfide + NADPH + H+ (R00115, EC 1.8.1.7). Catalysed by glutathione reductase (NADPH): gor (JHS3_31400).
* Glutathione disulfide <=> Glutathione. Hydrogen peroxide + 2 Glutathione <=> Glutathione disulfide + 2 H2O (R00274, EC 1.11.1.9). Catalysed by glutathione peroxidase: bsaA (JHS3_02580), JHS3_03740.
* Glutathione disulfide <=> Glutathione. 2 Glutathione + ROOH <=> Glutathione disulfide + H2O + ROH (R12578, EC 1.11.1.27). Catalysed by glutathione-dependent peroxiredoxin: JHS3_26920.
* Nitroalkane <=> Nitrite. Ethylnitronate + Oxygen + Reduced FMN <=> Acetaldehyde + Nitrite + FMN + H2O (R00025, EC 1.13.12.16). Catalysed by nitronate monooxygenase: JHS3_24600.
* 4-Hydroxy-2-oxoglutarate <=> Glyoxylate. 4-Hydroxy-2-oxoglutarate <=> Pyruvate + Glyoxylate (R00470, EC 4.1.3.42). Catalysed by 2-dehydro-3-deoxyphosphogluconate aldolase / (4S)-4-hydroxy-2-oxoglutarate aldolase: JHS3_03850.
* L-Asparagine <=> L-Aspartate. L-Asparagine + H2O <=> L-Aspartate + Ammonia (R00485, EC 3.5.1.1). Catalysed by L-asparaginase: ansB (JHS3_08960).
* ITP <=> IMP. ITP + H2O <=> IMP + Diphosphate (R00720, EC 3.6.1.66). Catalysed by XTP/dITP diphosphohydrolase: JHS3_20640.
* ITP <=> IDP. ATP + IDP <=> ADP + ITP (R00722, EC 2.7.4.6). Catalysed by nucleoside-diphosphate kinase: ndk.
* Ethanol <=> Acetaldehyde. Ethanol + NAD+ <=> Acetaldehyde + NADH + H+ (R00754, EC 1.1.1.1). Catalysed by S-(hydroxymethyl)glutathione dehydrogenase / alcohol dehydrogenase: JHS3_08260; acetaldehyde dehydrogenase / alcohol dehydrogenase: adhE; alcohol dehydrogenase: yiaY.
* D-Ribose <=> D-Ribose 5-phosphate. ATP + D-Ribose <=> ADP + D-Ribose 5-phosphate (R01051, EC 2.7.1.15). Catalysed by ribokinase: rbsK (JHS3_17890).
* ADP-ribose <=> D-Ribose 5-phosphate. ADP-ribose + H2O <=> AMP + D-Ribose 5-phosphate (R01054, EC 3.6.1.13, 3.6.1.-). Catalysed by ADP-ribose diphosphatase: JHS3_18170.
* Butanal <=> Butanoyl-CoA. Butanal + CoA + NAD+ <=> Butanoyl-CoA + NADH + H+ (R01172, EC 1.2.1.10). Catalysed by acetaldehyde dehydrogenase / alcohol dehydrogenase: adhE.
* Acyl-[acyl-carrier protein] <=> trans-2,3-Dehydroacyl-[acyl-carrier protein]. Acyl-[acyl-carrier protein] + NADP+ <=> trans-2,3-Dehydroacyl-[acyl-carrier protein] + NADPH + H+ (R01404, EC 1.3.1.10). Catalysed by enoyl-[acyl-carrier protein] reductase I: fabI, fabI1.
* Cob(I)alamin <=> Cobamide coenzyme. ATP + Cob(I)alamin <=> Triphosphate + Cobamide coenzyme (R01492, EC 2.5.1.17). Catalysed by cob(I)alamin adenosyltransferase: JHS3_07090.
* Deoxycytidine <=> dCMP. dCMP + H2O <=> Deoxycytidine + Orthophosphate (R01664, EC 3.1.3.5). Catalysed by 5'-nucleotidase: JHS3_22840; 5'-nucleotidase: JHS3_12940; 5'/3'-nucleotidase: surE.
* (R)-S-Lactoylglutathione <=> (R)-Lactate. (R)-S-Lactoylglutathione + H2O <=> Glutathione + (R)-Lactate (R01736, EC 3.1.2.6). Catalysed by hydroxyacylglutathione hydrolase: gloB (JHS3_19080).
* O-Acetyl-L-homoserine <=> L-Homoserine. Acetyl-CoA + L-Homoserine <=> CoA + O-Acetyl-L-homoserine (R01776, EC 2.3.1.31). Catalysed by homoserine O-acetyltransferase/O-succinyltransferase: metX.
* D-Glucosamine <=> D-Glucosamine 6-phosphate. ATP + D-Glucosamine <=> ADP + D-Glucosamine 6-phosphate (R01961, EC 2.7.1.8). Catalysed by glucosamine kinase: JHS3_18130.
* Mannitol <=> D-Mannitol 1-phosphate. D-Mannitol 1-phosphate + H2O <=> Mannitol + Orthophosphate (R02167, EC 3.1.3.22). Catalysed by mannitol-1-/sugar-/sorbitol-6-phosphatase: JHS3_07540, JHS3_17190, JHS3_25350.
* (S)-Lactaldehyde <=> Methylglyoxal. (S)-Lactaldehyde + NAD+ <=> Methylglyoxal + NADH + H+ (R10715, EC 1.1.1.6). Catalysed by glycerol dehydrogenase: gldA.
* Nicotinamide-beta-riboside <=> Nicotinamide D-ribonucleotide. Nicotinamide D-ribonucleotide + H2O <=> Nicotinamide-beta-riboside + Orthophosphate (R02323, EC 3.1.3.5). Catalysed by 5'-nucleotidase: JHS3_22840; 5'-nucleotidase: JHS3_12940; 5'/3'-nucleotidase: surE.
* Nicotinamide D-ribonucleotide <=> NAD+. NAD+ + H2O <=> AMP + Nicotinamide D-ribonucleotide (R00103, EC 3.6.1.22). Catalysed by NAD+ diphosphatase: JHS3_27220.
* Nicotinamide D-ribonucleotide <=> NAD+. ATP + Nicotinamide D-ribonucleotide <=> Diphosphate + NAD+ (R00137, EC 2.7.7.1, 2.7.7.18). Catalysed by nicotinate-nucleotide adenylyltransferase: nadD; bifunctional NMN adenylyltransferase/nudix hydrolase: JHS3_17940.
* Nicotinamide D-ribonucleotide <=> Nicotinamide. Nicotinamide D-ribonucleotide + Diphosphate <=> Nicotinamide + 5-Phospho-alpha-D-ribose 1-diphosphate (R01271, EC 2.4.2.12). Catalysed by nicotinamide phosphoribosyltransferase: pbeF (JHS3_27230).
* Nicotinamide D-ribonucleotide <=> Nicotinate D-ribonucleotide. Nicotinamide D-ribonucleotide + H2O <=> Nicotinate D-ribonucleotide + Ammonia (R02322, EC 3.5.1.42). Catalysed by nicotinamide-nucleotide amidase: JHS3_05680.
* Deoxycytidine <=> Deoxyuridine. Deoxycytidine + H2O <=> Deoxyuridine + Ammonia (R02485, EC 3.5.4.5). Catalysed by cytidine deaminase: cdd.
* Deoxyuridine <=> dUMP. dUMP + H2O <=> Deoxyuridine + Orthophosphate (R02102, EC 3.1.3.5). Catalysed by 5'-nucleotidase: JHS3_22840; 5'-nucleotidase: JHS3_12940; 5'/3'-nucleotidase: surE.
* Deoxyuridine <=> Uracil. Deoxyuridine + Orthophosphate <=> Uracil + 2-Deoxy-D-ribose 1-phosphate (R02484, EC 2.4.2.3). Catalysed by uridine phosphorylase: udp.
* (R)-S-Lactoylglutathione <=> Methylglyoxal. (R)-S-Lactoylglutathione <=> Glutathione + Methylglyoxal (R02530, EC 4.4.1.5). Catalysed by lactoylglutathione lyase: gloA (JHS3_24680).
* beta-D-Fructose 6-phosphate <=> alpha-D-Glucose 6-phosphate. alpha-D-Glucose 6-phosphate <=> beta-D-Fructose 6-phosphate (R02740, EC 5.3.1.9). Catalysed by glucose-6-phosphate isomerase: pgi1.
* 2-Deoxy-D-ribose 5-phosphate <=> Deoxyribose. 2-Deoxy-D-ribose 5-phosphate + ADP <=> Deoxyribose + ATP (R02750, EC 2.7.1.15). Catalysed by ribokinase: rbsK.
* 3-Oxoacyl-[acyl-carrier protein] <=> (3R)-3-Hydroxyacyl-[acyl-carrier protein]. (3R)-3-Hydroxyacyl-[acyl-carrier protein] + NADP+ <=> 3-Oxoacyl-[acyl-carrier protein] + NADPH + H+ (R02767, EC 1.1.1.100). Catalysed by 3-oxoacyl-[acyl-carrier protein] reductase: JHS3_14670, fabG_2, fabG_3.
* (3R)-3-Hydroxyacyl-[acyl-carrier protein] <=> trans-2,3-Dehydroacyl-[acyl-carrier protein]. (3R)-3-Hydroxyacyl-[acyl-carrier protein] <=> trans-2,3-Dehydroacyl-[acyl-carrier protein] + H2O (R10208, EC 4.2.1.59). Catalysed by 3-hydroxyacyl-[acyl-carrier-protein] dehydratase: fabZ.
* UDP-N-acetylmuramoyl-L-alanine <=> UDP-N-acetylmuramoyl-L-alanyl-D-glutamate. ATP + UDP-N-acetylmuramoyl-L-alanine + D-Glutamate <=> ADP + Orthophosphate + UDP-N-acetylmuramoyl-L-alanyl-D-glutamate (R02783, EC 6.3.2.9). Catalysed by UDP-N-acetylmuramoylalanine--D-glutamate ligase: murD (JHS3_26180).
* UDP-N-acetylmuramoyl-L-alanyl-gamma-D-glutamyl-L-lysine <=> UDPMurNAc(oyl-L-Ala-D-gamma-Glu-L-Lys-D-Ala-D-Ala). ATP + UDP-N-acetylmuramoyl-L-alanyl-gamma-D-glutamyl-L-lysine + D-Alanyl-D-alanine <=> ADP + Orthophosphate + UDPMurNAc(oyl-L-Ala-D-gamma-Glu-L-Lys-D-Ala-D-Ala) (R04573, EC 6.3.2.10). Catalysed by UDP-N-acetylmuramoyl-tripeptide--D-alanyl-D-alanine ligase: murF.
* UDPMurNAc(oyl-L-Ala-D-gamma-Glu-L-Lys-D-Ala-D-Ala) <=> MurAc(oyl-L-Ala-D-gamma-Glu-L-Lys-D-Ala-D-Ala)-diphospho-undecaprenol. UDPMurNAc(oyl-L-Ala-D-gamma-Glu-L-Lys-D-Ala-D-Ala) + di-trans,poly-cis-Undecaprenyl phosphate <=> UMP + MurAc(oyl-L-Ala-D-gamma-Glu-L-Lys-D-Ala-D-Ala)-diphospho-undecaprenol (R05629, EC 2.7.8.13). Catalysed by phospho-N-acetylmuramoyl-pentapeptide-transferase: mraY.
* MurAc(oyl-L-Ala-D-gamma-Glu-L-Lys-D-Ala-D-Ala)-diphospho-undecaprenol <=> Undecaprenyl-diphospho-N-acetylmuramoyl-(N-acetylglucosamine)-L-alanyl-gamma-D-glutamyl-L-lysyl-D-alanyl-D-alanine. MurAc(oyl-L-Ala-D-gamma-Glu-L-Lys-D-Ala-D-Ala)-diphospho-undecaprenol + UDP-N-acetyl-alpha-D-glucosamine <=> Undecaprenyl-diphospho-N-acetylmuramoyl-(N-acetylglucosamine)-L-alanyl-gamma-D-glutamyl-L-lysyl-D-alanyl-D-alanine + UDP (R05662, EC 2.4.1.227). Catalysed by UDP-N-acetylglucosamine--N-acetylmuramyl-(pentapeptide) pyrophosphoryl-undecaprenol N-acetylglucosamine transferase: murG.
* XTP <=> Xanthosine 5'-phosphate. XTP + H2O <=> Xanthosine 5'-phosphate + Diphosphate (R02720, EC 3.6.1.66). Catalysed by XTP/dITP diphosphohydrolase: JHS3_20640.
* Pantetheine <=> Pantetheine 4'-phosphate. ATP + Pantetheine <=> ADP + Pantetheine 4'-phosphate (R02971, EC 2.7.1.33). Catalysed by type III pantothenate kinase: JHS3_20460.
* UDP-N-acetylmuramoyl-L-alanine <=> UDP-N-acetylmuramate. ATP + UDP-N-acetylmuramate + L-Alanine <=> ADP + Orthophosphate + UDP-N-acetylmuramoyl-L-alanine (R03193, EC 6.3.2.8). Catalysed by UDP-N-acetylmuramate--alanine ligase: murC (JHS3_26210).
* 2-Carboxy-2,5-dihydro-5-oxofuran-2-acetate <=> 2-Oxo-2,3-dihydrofuran-5-acetate. 2-Carboxy-2,5-dihydro-5-oxofuran-2-acetate <=> 2-Oxo-2,3-dihydrofuran-5-acetate + CO2 (R03470, EC 4.1.1.44). Catalysed by 4-carboxymuconolactone decarboxylase: JHS3_04790.
* 2',3'-Cyclic AMP <=> 3'-AMP. 2',3'-Cyclic AMP + H2O <=> 3'-AMP (R03537, EC 3.1.4.16). Catalysed by 2',3'-cyclic-nucleotide 2'-phosphodiesterase / 3'-nucleotidase: JHS3_04900.
* 3'-AMP <=> Adenosine. 3'-AMP + H2O <=> Adenosine + Orthophosphate (R01562, EC 3.1.3.6). Catalysed by 2',3'-cyclic-nucleotide 2'-phosphodiesterase / 3'-nucleotidase: JHS3_04900; 5'/3'-nucleotidase: surE.
* 2',3'-Cyclic UMP <=> 3'-UMP. 2',3'-Cyclic UMP + H2O <=> 3'-UMP (R03538, EC 3.1.4.16). Catalysed by 2',3'-cyclic-nucleotide 2'-phosphodiesterase / 3'-nucleotidase: JHS3_04900.
* 3'-UMP <=> Uridine. 3'-UMP + H2O <=> Uridine + Orthophosphate (R01877, EC 3.1.3.6). Catalysed by 2',3'-cyclic-nucleotide 2'-phosphodiesterase / 3'-nucleotidase: JHS3_04900; 5'/3'-nucleotidase: surE.
* Carbamate <=> Carbamoyl phosphate. ATP + Carbamate <=> ADP + Carbamoyl phosphate (R01395, EC 6.3.5.5). Catalysed by carbamoyl-phosphate synthase large subunit: carB; carbamoyl-phosphate synthase small subunit: carA.
* L-Selenocysteine <=> L-Alanine + Hydrogen selenide. L-Selenocysteine + Reduced acceptor <=> Hydrogen selenide + L-Alanine + Acceptor (R03599, EC 4.4.1.16). Catalysed by cysteine desulfurase / selenocysteine lyase: JHS3_11220.
* Glutaminyl-tRNA <=> L-Glutamine. ATP + L-Glutamine + tRNA(Gln) <=> AMP + Diphosphate + Glutaminyl-tRNA (R03652, EC 6.1.1.18). Catalysed by glutaminyl-tRNA synthetase: glnS (JHS3_14610).
* Phylloquinone <=> Phylloquinol. Phylloquinone + NADH + H+ <=> Phylloquinol + NAD+ (R03816, EC 1.6.5.2). Catalysed by NAD(P)H dehydrogenase (quinone): JHS3_22220, JHS3_27020.
* Glutaminyl-tRNA <=> L-Glutamyl-tRNA(Gln). Glutaminyl-tRNA + L-Glutamate + Orthophosphate + ADP <=> L-Glutamyl-tRNA(Gln) + L-Glutamine + ATP + H2O (R03905, EC 6.3.5.7). Catalysed by aspartyl-tRNA(Asn)/glutamyl-tRNA(Gln) amidotransferase subunit A: gatA (JHS3_30930); aspartyl-tRNA(Asn)/glutamyl-tRNA(Gln) amidotransferase subunit B: gatB (JHS3_30920); aspartyl-tRNA(Asn)/glutamyl-tRNA(Gln) amidotransferase subunit C: gatC (JHS3_30950).
* 2',3'-Cyclic CMP <=> 3'-CMP. 2',3'-Cyclic CMP + H2O <=> 3'-CMP (R03929, EC 3.1.4.16). Catalysed by 2',3'-cyclic-nucleotide 2'-phosphodiesterase / 3'-nucleotidase: JHS3_04900.
* 3'-CMP <=> Cytidine. 3'-CMP + H2O <=> Cytidine + Orthophosphate (R02370, EC 3.1.3.6). Catalysed by 2',3'-cyclic-nucleotide 2'-phosphodiesterase / 3'-nucleotidase: JHS3_04900; 5'/3'-nucleotidase: surE.
* 2-Aminoethylphosphonate <=> Phosphonoacetaldehyde. 2-Aminoethylphosphonate + Pyruvate <=> Phosphonoacetaldehyde + L-Alanine (R04152, EC 2.6.1.37). Catalysed by 2-aminoethylphosphonate-pyruvate transaminase: phnW (JHS3_06430).
* Globoside <=> alpha-D-Galactosyl-(1->4)-beta-D-galactosyl-(1->4)-beta-D-glucosyl-(1<->1)-ceramide. alpha-D-Galactosyl-(1->4)-beta-D-galactosyl-(1->4)-beta-D-glucosyl-(1<->1)-ceramide + N-Acetyl-D-galactosamine <=> Globoside + H2O (R04184, EC 3.2.1.52). Catalysed by hexosaminidase: chb_1, chb_2, chb_3.
* O-1-Alk-1-enyl-2-acyl-sn-glycero-3-phosphoethanolamine <=> 1-Alkenyl-2-acylglycerol. O-1-Alk-1-enyl-2-acyl-sn-glycero-3-phosphoethanolamine + H2O <=> 1-Alkenyl-2-acylglycerol + Ethanolamine phosphate (R07381, EC 3.1.4.3). Catalysed by phospholipase C: JHS3_22860.
* N-Acetyl-D-galactosaminyl-(N-acetylneuraminyl)-D-galactosyl-D-glucosylceramide <=> GM3. N-Acetyl-D-galactosaminyl-(N-acetylneuraminyl)-D-galactosyl-D-glucosylceramide + H2O <=> GM3 + N-Acetyl-D-galactosamine (R04586, EC 3.2.1.52). Catalysed by hexosaminidase: chb_1, chb_2, chb_3.
* L-Selenocystathionine <=> Selenohomocysteine. L-Selenocystathionine + H2O <=> Selenohomocysteine + Ammonia + Pyruvate (R04941, EC 4.4.1.13). Catalysed by cysteine-S-conjugate beta-lyase: JHS3_27110.
* Selenohomocysteine <=> L-Selenomethionine. Selenohomocysteine + 5-Methyltetrahydropteroyltri-L-glutamate <=> L-Selenomethionine + Tetrahydropteroyltri-L-glutamate (R09365, EC 2.1.1.13, 2.1.1.14). Catalysed by 5-methyltetrahydrofolate--homocysteine methyltransferase: metH; 5-methyltetrahydropteroyltriglutamate--homocysteine methyltransferase: metE.
* L-Selenomethionine <=> Selenomethionyl-tRNA(Met). ATP + L-Selenomethionine + tRNA(Met) <=> AMP + Diphosphate + Selenomethionyl-tRNA(Met) (R04773, EC 6.1.1.10). Catalysed by methionyl-tRNA synthetase: metG (JHS3_06910).
* GA2 <=> Lactosylceramide. GA2 + H2O <=> Lactosylceramide + N-Acetyl-D-galactosamine (R03492, EC 3.2.1.52). Catalysed by hexosaminidase: chb_1, chb_2, chb_3.
* 2',3'-Cyclic GMP <=> Guanosine 3'-phosphate. 2',3'-Cyclic GMP + H2O <=> Guanosine 3'-phosphate (R05135, EC 3.1.4.16). Catalysed by 2',3'-cyclic-nucleotide 2'-phosphodiesterase / 3'-nucleotidase: JHS3_04900.
* Guanosine 3'-phosphate <=> Guanosine. Guanosine 3'-phosphate + H2O <=> Guanosine + Orthophosphate (R02148, EC 3.1.3.6). Catalysed by 2',3'-cyclic-nucleotide 2'-phosphodiesterase / 3'-nucleotidase: JHS3_04900; 5'/3'-nucleotidase: surE.
* trans-3-Chloroallyl aldehyde <=> trans-3-Chloro-2-propene-1-ol. trans-3-Chloro-2-propene-1-ol + NAD+ <=> trans-3-Chloroallyl aldehyde + NADH + H+ (R05233, EC 1.1.1.1). Catalysed by S-(hydroxymethyl)glutathione dehydrogenase / alcohol dehydrogenase: JHS3_08260; acetaldehyde dehydrogenase / alcohol dehydrogenase: adhE; alcohol dehydrogenase: yiaY.
* cis-3-Chloroallyl aldehyde <=> cis-3-Chloro-2-propene-1-ol. cis-3-Chloro-2-propene-1-ol + NAD+ <=> cis-3-Chloroallyl aldehyde + NADH + H+ (R05234, EC 1.1.1.1). Catalysed by S-(hydroxymethyl)glutathione dehydrogenase / alcohol dehydrogenase: JHS3_08260; acetaldehyde dehydrogenase / alcohol dehydrogenase: adhE; alcohol dehydrogenase: yiaY.
* cis-2-Chloro-4-carboxymethylenebut-2-en-1,4-olide <=> 2-Chloromaleylacetate. cis-2-Chloro-4-carboxymethylenebut-2-en-1,4-olide + H2O <=> 2-Chloromaleylacetate (R05511, EC 3.1.1.45). Catalysed by carboxymethylenebutenolidase: JHS3_12800, JHS3_25730.
* L-Allothreonine <=> Glycine. L-Allothreonine <=> Glycine + Acetaldehyde (R06171, EC 4.1.2.48). Catalysed by threonine aldolase: ltaE.
* 4-Fluoromuconolactone <=> 2-Maleylacetate. 4-Fluoromuconolactone + H2O <=> 2-Maleylacetate + Hydrofluoric acid (R08121, EC 3.1.1.45). Catalysed by carboxymethylenebutenolidase: JHS3_12800, JHS3_25730.
* N-Acetyl-D-galactosamine <=> N-Acetyl-D-galactosamine 6-phosphate. N-Acetyl-D-galactosamine + Protein N(pi)-phospho-L-histidine <=> N-Acetyl-D-galactosamine 6-phosphate + Protein histidine (R08366, EC 2.7.1.-). Catalysed by N-acetylgalactosamine PTS system EIIA component: JHS3_18420; N-acetylgalactosamine PTS system EIIB component: agaV (JHS3_18450); N-acetylgalactosamine PTS system EIIC component: JHS3_18440; N-acetylgalactosamine PTS system EIID component: JHS3_18430.
* N-Acetyl-D-galactosamine 6-phosphate <=> D-Galactosamine 6-phosphate. N-Acetyl-D-galactosamine 6-phosphate + H2O <=> D-Galactosamine 6-phosphate + Acetate (R05168, EC 3.5.1.-). Catalysed by N-acetylgalactosamine-6-phosphate deacetylase: nagA-1 (JHS3_18410).
* D-Galactosamine <=> D-Galactosamine 6-phosphate. D-Galactosamine + Protein N(pi)-phospho-L-histidine <=> D-Galactosamine 6-phosphate + Protein histidine (R08367, EC 2.7.1.-). Catalysed by N-acetylgalactosamine PTS system EIIA component: JHS3_18420; galactosamine PTS system EIIB component: agaB (JHS3_13380); galactosamine PTS system EIIC component: agaC (JHS3_13390); galactosamine PTS system EIID component: JHS3_13400.
* Propane-1,2-diol <=> Hydroxyacetone. Propane-1,2-diol + NAD+ <=> Hydroxyacetone + NADH + H+ (R10717, EC 1.1.1.6). Catalysed by glycerol dehydrogenase: gldA.
* L-Allothreonine <=> L-2-Amino-3-oxobutanoic acid. L-Allothreonine + NADP+ <=> L-2-Amino-3-oxobutanoic acid + NADPH + H+ (R10851, EC 1.1.1.381). Catalysed by 3-hydroxy acid dehydrogenase / malonic semialdehyde reductase: JHS3_06340.
* (S)-2-Aminobutanoate <=> 2-Oxobutanoate. (S)-2-Aminobutanoate + 2-Oxoglutarate <=> 2-Oxobutanoate + L-Glutamate (R10991, EC 2.6.1.42). Catalysed by branched-chain amino acid aminotransferase: ilvE.
* (S)-2-Aminobutanoate <=> gamma-L-Glutamyl-L-2-aminobutyrate. ATP + L-Glutamate + (S)-2-Aminobutanoate <=> ADP + Orthophosphate + gamma-L-Glutamyl-L-2-aminobutyrate (R10993, EC 6.3.2.2). Catalysed by glutamate---cysteine ligase: gshA.
* gamma-L-Glutamyl-L-2-aminobutyrate <=> Ophthalmate. ATP + gamma-L-Glutamyl-L-2-aminobutyrate + Glycine <=> ADP + Orthophosphate + Ophthalmate (R10994, EC 6.3.2.3). Catalysed by glutathione synthase: JHS3_23000.
* H. pylori KDO2-lipid IVA <=> Stearoyl-KDO2-lipid IVA. Octadecanoyl-[acyl-carrier protein] + H. pylori KDO2-lipid IVA <=> Stearoyl-KDO2-lipid IVA + Acyl-carrier protein (R12193, EC 2.3.1.-). Catalysed by Kdo2-lipid IVA lauroyltransferase/acyltransferase: JHS3_19670, JHS3_23070, JHS3_23080.
* Acyl-[acyl-carrier protein] <=> Acyl phosphate. Acyl-[acyl-carrier protein] + Orthophosphate <=> Acyl phosphate + Acyl-carrier protein (R12240, EC 2.3.1.274). Catalysed by phosphate acyltransferase: plsX (JHS3_17510).
* 2-Aminoethylphosphonate <=> Phosphonoacetaldehyde. 2-Aminoethylphosphonate + Oxygen + H2O <=> Phosphonoacetaldehyde + Ammonia + Hydrogen peroxide (R13389, EC 1.5.3.27). Catalysed by 2-(methylaminoethyl)phosphonate oxidase: JHS3_06450.
* Acyl-[acyl-carrier protein] + Malonyl-[acyl-carrier protein] <=> 3-Oxoacyl-[acyl-carrier protein] + CO2 + Acyl-carrier protein (R02768, EC 2.3.1.179, 2.3.1.41). Catalysed by 3-oxoacyl-[acyl-carrier-protein] synthase I: JHS3_31180; 3-oxoacyl-[acyl-carrier-protein] synthase II: fabF-1, fabF.

## Other genes on the map
* JHS3_10070: cytochrome c oxidase, cbb3-type subunit I [K00404; EC 7.1.1.9]
* JHS3_10060: cytochrome-c oxidase, cbb3-type subunit II [K00405]
* JHS3_10040: hypothetical protein [K00406]
* JHS3_10050: hypothetical protein [K00407]
* petA (JHS3_29460): ubiquinol-cytochrome c reductase iron-sulfur subunit [K00411; EC 7.1.1.8]
* petB (JHS3_29450): cytochrome b [K00412]
* JHS3_29440: cytochrome C1 [K00413]
* JHS3_15780: hypothetical protein [K00424; EC 7.1.1.7]
* JHS3_20050: aminotransferase [K00507; EC 1.14.19.1]
* atpB (JHS3_25010): ATP synthase subunit a [K02108]
* atpF (JHS3_24990): ATP synthase subunit b [K02109]
* atpE (JHS3_25000): ATP synthase subunit c [K02110]
* atpA (JHS3_24970): ATP synthase subunit alpha [K02111; EC 7.1.2.2, 7.2.2.1]
* atpD (JHS3_24950): ATP synthase subunit beta [K02112; EC 7.1.2.2, 7.2.2.1]
* atpH (JHS3_24980): ATP synthase subunit delta [K02113]
* atpC (JHS3_24940): ATP synthase epsilon chain [K02114]
* atpG (JHS3_24960): ATP synthase gamma chain [K02115]
* JHS3_24230: cytochrome c oxidase assembly protein [K02258]
* coxN (JHS3_08810): alternative cytochrome c oxidase subunit 1 [K02274; EC 7.1.1.9]
* ctaD (JHS3_24220): cytochrome c oxidase subunit 1 [K02274; EC 7.1.1.9]
* JHS3_08820: hypothetical protein [K02275; EC 7.1.1.9]
* JHS3_24210: hypothetical protein [K02275; EC 7.1.1.9]
* coxP (JHS3_08790): bb3-type cytochrome oxidase subunit IV [K02276; EC 7.1.1.9]
* coxO (JHS3_08800): cytochrome-c oxidase [K02276; EC 7.1.1.9]
* cox3 (JHS3_24250): cytochrome c oxidase subunit III [K02276; EC 7.1.1.9]
* JHS3_08780: cytochrome c oxidase subunit IV [K02277; EC 7.1.1.9]
* nagB (JHS3_08200): glucosamine-6-phosphate deaminase [K02564; EC 3.5.99.6]
* JHS3_23810: lipopolysaccharide heptosyltransferase I [K02841; EC 2.4.99.23]
* rfaF (JHS3_17110): lipopolysaccharide heptosyltransferase II [K02843; EC 2.4.99.24]
* JHS3_26350: glycosyl transferase family 1 [K02844; EC 2.4.1.-]
* JHS3_26340: putative lipopolysaccharide heptosyltransferase III [K02849; EC 2.4.99.25]
* JHS3_26140: penicillin-binding protein [K03587; EC 3.4.16.4]
* mtgA (JHS3_30220): monofunctional biosynthetic peptidoglycan transglycosylase [K03814; EC 2.4.99.28]
* ndh (JHS3_27530): NADH dehydrogenase [K03885; EC 1.6.5.9]
* mrcA (JHS3_22310): penicillin-binding protein 1A [K05366; EC 2.4.99.28, 3.4.16.4]
* JHS3_09370: penicillin-binding protein [K05367; EC 2.4.99.28]
* mrdA (JHS3_30990): penicillin-binding protein [K05515; EC 3.4.16.4]
* JHS3_20860: peptidase [K07258; EC 3.4.16.4]
* JHS3_03980: D-alanyl-D-alanine carboxypeptidase [K07259; EC 3.4.16.4, 3.4.21.-]
* JHS3_25440: peptidase [K07260; EC 3.4.17.14]
* nirM_1 (JHS3_12720): cytochrome c-551 [K08738]
* nirM_2 (JHS3_26710): cytochrome c-551 [K08738]
* JHS3_27370: hypothetical protein [K24843]

## Modules complete in this genome
* Valine/isoleucine biosynthesis, pyruvate => valine / 2-oxobutanoate => isoleucine (M00019)
* Cysteine biosynthesis, serine => cysteine (M00021)
* Shikimate pathway, phosphoenolpyruvate + erythrose-4P => chorismate (M00022)
* Tryptophan biosynthesis, chorismate => tryptophan (M00023)
* Tetrahydrofolate biosynthesis, GTP => THF (M00126)
* Histidine biosynthesis, PRPP => histidine (M00026)
* De novo purine biosynthesis, PRPP + glutamine => IMP (M00048)
* Adenine ribonucleotide biosynthesis, IMP => ADP,ATP (M00049)
* Guanine ribonucleotide biosynthesis, IMP => GDP,GTP (M00050)
* Pyrimidine ribonucleotide biosynthesis, UMP => UDP/UTP,CDP/CTP (M00052)
* Cytochrome c oxidase, cbb3-type (M00156)
* Deoxyribonucleotide biosynthesis, ADP/GDP/CDP/UDP => dATP/dGTP/dCTP/dUTP (M00053)
* beta-Oxidation, acyl-CoA synthesis (M00086)
* CMP-KDO biosynthesis, ribulose-5P => CMP-KDO (M00063)
* ADP-LDmanHep biosynthesis, sedoheptulose-7P => ADP-LDmanHep (M00064)
* Cytochrome bd ubiquinol oxidase (M00153)
* NADH:quinone oxidoreductase, prokaryotes (M00144)
* Succinate dehydrogenase, prokaryotes (M00149)
* Citrate cycle, first carbon oxidation, oxaloacetate => 2-oxoglutarate (M00010)
* Citrate cycle, second carbon oxidation, 2-oxoglutarate => oxaloacetate (M00011)
* Glyoxylate cycle (M00012)
* Glycolysis, core module involving three-carbon compounds (M00002)
* Pentose phosphate pathway (Pentose phosphate cycle) (M00004)
* PRPP biosynthesis, ribose-5P => PRPP (M00005)
* Pentose phosphate pathway, oxidative phase, glucose-6P => ribulose-5P (M00006)
* Glycolysis (Embden-Meyerhof pathway), glucose => pyruvate (M00001)
* NAD biosynthesis, aspartate => quinolinate => NAD (M00115)
* Ubiquinone biosynthesis, prokaryotes, chorismate (+ polyprenyl-PP) => ubiquinol (M00117)
* Glutathione biosynthesis, glutamate => glutathione (M00118)
* Pentose phosphate pathway, non-oxidative phase, fructose-6P => ribose-5P (M00007)
* Entner-Doudoroff pathway, glucose-6P => glyceraldehyde-3P + pyruvate (M00008)
* Citrate cycle (TCA cycle, Krebs cycle) (M00009)
* Proline biosynthesis, glutamate => proline (M00015)
* Lysine biosynthesis, succinyl-DAP pathway, aspartate => lysine (M00016)
* Threonine biosynthesis, aspartate => homoserine => threonine (M00018)
* Coenzyme A biosynthesis, pantothenate => CoA (M00120)
* Biotin biosynthesis, pimeloyl-ACP/CoA => biotin (M00123)
* Cytochrome bc1 complex respiratory unit (M00151)
* Cytochrome c oxidase, prokaryotes (M00155)
* UDP-Glc biosynthesis, Glc => UDP-Glc (M00549)
* Assimilatory nitrate reduction, nitrate => ammonia (M00531)
* Isoleucine biosynthesis, threonine => 2-oxobutanoate => isoleucine (M00570)
* Pimeloyl-ACP biosynthesis, BioC-BioH pathway, malonyl-ACP => pimeloyl-ACP (M00572)
* F-type ATPase, prokaryotes and chloroplasts (M00157)
* Phosphate acetyltransferase-acetate kinase pathway, acetyl-CoA => acetate (M00579)
* Leucine biosynthesis, 2-oxoisovalerate => 2-oxoisocaproate (M00432)
* Fatty acid biosynthesis, initiation (M00082)
* Fatty acid biosynthesis, elongation (M00083)
* CAM (Crassulacean acid metabolism), dark (M00168)
* Pyruvate oxidation, pyruvate => acetyl-CoA (M00307)
* Phosphatidylethanolamine (PE) biosynthesis, PA => PS => PE (M00093)
* Arginine biosynthesis, ornithine => arginine (M00844)
* dTDP-L-Rha biosynthesis, Glc-1P => dTDP-L-Rha (M00793)
* Arginine succinyltransferase pathway, arginine => glutamate (M00879)
* Lipoic acid biosynthesis, plants and bacteria, octanoyl-ACP => dihydrolipoyl-E2/H (M00881)
* Pyrimidine deoxyribonucleotide biosynthesis, UDP => dTTP (M00938)
* Proline degradation, proline => glutamate (M00970)
* UDP-GlcNAc biosynthesis, prokaryotes, Fru-6P => UDP-GlcNAc (M00909)
* Thiamine salvage pathway, HMP/HET => TMP (M00899)
* Ubiquinone biosynthesis, O2-independent, prokaryotes, chorismate (+ polyprenyl-PP) => ubiquinol (M00989)
* UDP-MurNAc biosynthesis, Fru-6P => UDP-MurNAc (M00995)
* PreQ1 biosynthesis, GTP => 7-Aminomethyl-7-deazaguanine (M00988)
* UDP-GlcA/GalA biosynthesis, UDP-Glc => UDP-GlcA => UDP-GalA (M00999)
* UDP-MurNAc biosynthesis, anhMurNAc => UDP-MurNAc (M00996)
* Methylcitrate cycle (M00982)

## Related pathways
* Glycolysis / Gluconeogenesis; Citrate cycle (TCA cycle); Pentose phosphate pathway; Pentose and glucuronate interconversions; Fructose and mannose metabolism; Galactose metabolism; Ascorbate and aldarate metabolism; Fatty acid biosynthesis; Fatty acid degradation; Ubiquinone and other terpenoid-quinone biosynthesis; Oxidative phosphorylation; Arginine biosynthesis; Purine metabolism; Pyrimidine metabolism; Alanine, aspartate and glutamate metabolism; Glycine, serine and threonine metabolism; Monobactam biosynthesis; Cysteine and methionine metabolism; Valine, leucine and isoleucine degradation; Valine, leucine and isoleucine biosynthesis; Lysine biosynthesis; Lysine degradation; Arginine and proline metabolism; Carbapenem biosynthesis; Histidine metabolism; Tyrosine metabolism; Phenylalanine metabolism; Chlorocyclohexane and chlorobenzene degradation; Benzoate degradation; Fluorobenzoate degradation; Tryptophan metabolism; Phenylalanine, tyrosine and tryptophan biosynthesis; Novobiocin biosynthesis; beta-Alanine metabolism; Taurine and hypotaurine metabolism; Phosphonate and phosphinate metabolism; Selenocompound metabolism; Cyanoamino acid metabolism; D-Amino acid metabolism; Glutathione metabolism; Starch and sucrose metabolism; Other glycan degradation; Amino sugar and nucleotide sugar metabolism; Streptomycin biosynthesis; Polyketide sugar unit biosynthesis; Acarbose and validamycin biosynthesis; Lipopolysaccharide biosynthesis; O-Antigen nucleotide sugar biosynthesis; Exopolysaccharide biosynthesis; Peptidoglycan biosynthesis; Teichoic acid biosynthesis; Glycerolipid metabolism; Inositol phosphate metabolism; Glycerophospholipid metabolism; alpha-Linolenic acid metabolism; Sphingolipid metabolism; Pyruvate metabolism; Toluene degradation; Chloroalkane and chloroalkene degradation; Naphthalene degradation; Aminobenzoate degradation; Glyoxylate and dicarboxylate metabolism; Nitrotoluene degradation; Propanoate metabolism; Butanoate metabolism; C5-Branched dibasic acid metabolism; One carbon pool by folate; Methane metabolism; Carbon fixation by Calvin cycle; Other carbon fixation pathways; Thiamine metabolism; Riboflavin metabolism; Vitamin B6 metabolism; Nicotinate and nicotinamide metabolism; Pantothenate and CoA biosynthesis; Biotin metabolism; Lipoic acid metabolism; Folate biosynthesis; Porphyrin metabolism; Terpenoid backbone biosynthesis; Carotenoid biosynthesis; Pinene, camphor and geraniol degradation; Nitrogen metabolism; Sulfur metabolism; Biosynthesis of various plant secondary metabolites; Biosynthesis of unsaturated fatty acids; Biosynthesis of siderophore group nonribosomal peptides
